One subsystem of iPfal19 (maureencarey/paradigm), a genome-scale metabolic model of Plasmodium falciparum 3D7: 9 reactions and 7 genes.
The model file names no subsystems; reactions are grouped by the subsystem or pathway that their identifiers have in BiGG, VMH, KEGG or MetaCyc, so a group may be only a fragment of its pathway.

reaction | equation | compartment | EC | gene rule | PMID
ornithine aminotransferase | 2_Oxoglutarate + Ornithine → L Glutamate 5 semialdehyde + L_Glutamate | cytosol | 2.6.1.13 | OAT [PF3D7_0608800] | -
G5SADr | L Glutamate 5 semialdehyde ⇌ 1 Pyrroline 5 carboxylate + H2O + H | cytosol | - | - | -
pyrroline-5-carboxylate reductase | 1 Pyrroline 5 carboxylate + 2 H + Nicotinamide adenine dinucleotide phosphate reduced → NADP+ + L_Proline | cytosol | 1.5.1.2 | PF3D7_1357900 | -
amino-acid N-acetyltransferase | Acetyl_CoA + L_Glutamate → N Acetyl L glutamate + Coenzyme_A + H | cytosol | 2.3.1.1 | PF3D7_0109500 | -
membrane alanyl aminopeptidase | H2O + L_Prolinylglycine → Glycine + L_Proline | cytosol | - | M1AAP [PF3D7_1311800] | -
Adenosylmethionine decarboxylase | S Adenosyl L methionine + H → S_Adenosylmethioninamine + CO2 | cytosol | 4.1.1.50 | AdoMetDC/ODC [PF3D7_1033100] | -
spermidine synthase | S_Adenosylmethioninamine + Putrescine → 5_Methylthioadenosine + H + Spermidine | cytosol | 2.5.1.16 | SPDS [PF3D7_1129000] | -
Ornithine decarboxylase | H + Ornithine → CO2 + Putrescine | cytosol | 4.1.1.17 | AdoMetDC/ODC [PF3D7_1033100] | -
Carbamoyl-phosphate synthase (glutamine-hydrolysing) | 2 ATP + L_Glutamine + H2O + Bicarbonate → 2 ADP + Carbamoyl_phosphate + L_Glutamate + 2 H + Phosphate | cytosol | 6.3.5.5 | cpsSII [PF3D7_1308200] | -

Subsystem: Arginine and proline metabolism